One subsystem of blankName (QuantitativeBiology/ai-hackathon-humangem), a genome-scale metabolic model of Homo sapiens: 34 reactions and 47 genes.

1. (S)-malate:NAD+ oxidoreductase, EC 1.1.1.37
   H+ + NADH + OAA <=> malate + NAD+  (mitochondria)
   Genes: MDH2
   Evidence: PMID 6625603, 7305925

2. (S)-malate hydro-lyase (fumarate-forming), EC 4.2.1.2
   fumarate + H2O <=> malate  (mitochondria)
   Genes: FH
   Evidence: PMID 7287666

3. acetyl-CoA:oxaloacetate C-acetyltransferase (thioester-hydrolysing), EC 2.3.3.1, 2.3.3.3
   acetyl-CoA + H2O + OAA => citrate + CoA + H+  (mitochondria)
   Genes: CS
   Evidence: PMID 12549038
   Note: Essentials of Medical Biochemistry: With Clinical Cases (2011) page 130, ISBN:978008091688

4. citrate hydro-lyase (cis-aconitate-forming), EC 4.2.1.3
   cis-aconitate + H2O <=> citrate  (mitochondria)
   Genes: ACO2
   Evidence: PMID 15263083, 16511074

5. acetyl-CoA:oxaloacetate C-acetyltransferase [(pro-S)-carboxymethyl-forming, ADP-phosphorylating], EC 2.3.3.8
   ATP + citrate + CoA => acetyl-CoA + ADP + OAA + Pi  (cytosol)
   Genes: ACLY
   Evidence: PMID 1371749, 7417478

6. (S)-malate:NAD+ oxidoreductase, EC 1.1.1.37
   H+ + NADH + OAA <=> malate + NAD+  (cytosol)
   Genes: MDH1 or MDH1B
   Evidence: PMID 6625603, 7305925

7. (S)-malate hydro-lyase (fumarate-forming), EC 4.2.1.2
   fumarate + H2O <=> malate  (cytosol)
   Genes: FH
   Evidence: PMID 7287666

8. citrate hydroxymutase, EC 4.2.1.3
   citrate <=> isocitrate  (cytosol)
   Genes: ACO1
   Evidence: PMID 15263083, 16511074

9. Isocitrate:NADP+ oxidoreductase (decarboxylating), EC 1.1.1.42
   isocitrate + NADP+ <=> AKG + CO2 + NADPH  (cytosol)
   Genes: IDH1
   Evidence: PMID 10521434, 15173171

10. D-glycerate:NADP+ 2-oxidoreductase, EC 1.1.1.79, 1.1.1.81
   H+ + hydroxypyruvate + NADPH => glycerate + NADP+  (cytosol)
   Genes: GRHPR
   Evidence: PMID 2689175, 4835376, 8120891, 9463747

11. ATP:(R)-glycerate 2-phosphotransferase
   ATP + glycerate => 2-phospho-D-glycerate + ADP + H+  (cytosol)

12. isocitrate hydro-lyase (cis-aconitate-forming), EC 4.2.1.3
   cis-aconitate + H2O <=> isocitrate  (mitochondria)
   Genes: ACO2
   Evidence: PMID 15263083, 16511074

13. isocitrate:NAD+ oxidoreductase (decarboxylating), EC 1.1.1.41
   isocitrate + NAD+ => AKG + CO2 + NADH  (mitochondria)
   Genes: IDH3G and IDH3B and IDH3A

14. Isocitrate:NADP+ oxidoreductase (decarboxylating), EC 1.1.1.42
   isocitrate + NADP+ <=> AKG + CO2 + NADPH  (mitochondria)
   Genes: IDH2

15. MAR04209, EC 1.2.4.2
   AKG + H+ + thiamin-PP => 3-carboxy-1-hydroxypropyl-ThPP + CO2  (mitochondria)
   Genes: OGDH or DHTKD1
   Evidence: PMID 10676873, 3207422, 32160276

16. MAR06413, EC 1.2.4.2
   3-carboxy-1-hydroxypropyl-ThPP + lipoamide => S-succinyldihydrolipoamide + thiamin-PP  (mitochondria)
   Genes: OGDH or DHTKD1
   Evidence: PMID 10676873, 32160276

17. succinyl-CoA:enzyme N6-(dihydrolipoyl)lysine S-succinyltransferase, EC 2.3.1.61
   CoA + S-succinyldihydrolipoamide <=> dihydrolipoamide + succinyl-CoA  (mitochondria)
   Genes: DLST
   Evidence: PMID 8076640, 9620315, 32160276

18. succinyl-CoA:acetoacetate CoA-transferase, EC 2.8.3.5
   acetoacetate + succinyl-CoA => acetoacetyl-CoA + succinate  (mitochondria)
   Genes: OXCT1 or OXCT2
   Evidence: PMID 8751852

19. Succinate:CoA ligase (GDP-forming), EC 6.2.1.4
   CoA + GTP + succinate <=> GDP + Pi + succinyl-CoA  (mitochondria)
   Genes: (SUCLG1 and SUCLG2) or (SUCLA2 and SUCLG1)
   Evidence: PMID 2943604, 3422742, 3956747, 9765291

20. Succinate:CoA ligase (ADP-forming), EC 6.2.1.5
   ADP + Pi + succinyl-CoA <=> ATP + CoA + succinate  (mitochondria)
   Genes: (SUCLG1 and SUCLG2) or (SUCLA2 and SUCLG1)
   Evidence: PMID 2943604, 3956747, 9765291

21. succinate:quinone oxidoreductase, EC 1.3.5.1
   fumarate + ubiquinol <=> succinate + ubiquinone  (mitochondria)
   Genes: SDHA and SDHB and SDHC and SDHD
   Evidence: PMID 2843227

22. glycolate:oxygen 2-oxidoreductase, EC 1.1.3.15
   FAD + glycolate => FADH2 + glyoxalate  (peroxisome)
   Genes: HAO1 or HAO2

23. Glyoxylate:oxygen oxidoreductase, EC 1.1.3.15
   FAD + glyoxalate + H2O => FADH2 + H+ + oxalate  (peroxisome)
   Genes: HAO1 or HAO2

24. MAR08772, EC 2.7.1.3
   ATP + D-xylulose => ADP + D-xylulose-1-phosphate + H+  (cytosol)
   Genes: KHK

25. L-xylulose 1-phosphate glycolaldehyde-lyase (glycerone-phosphate-forming), EC 4.1.2.13
   D-xylulose-1-phosphate <=> DHAP + glycolaldehyde  (cytosol)
   Genes: ALDOC or ALDOB or ALDOA

26. glycolaldehyde:NAD+ oxidoreductase, EC 1.2.1.4, 1.2.1.5
   glycolaldehyde + H2O + NAD+ => glycolate + 2 H+ + NADH  (cytosol)
   Genes: ALDH3B1 or ALDH3A2 or ALDH3A1 or ALDH3B2 or ALDH9A1 or ALDH7A1 or ALDH1A3

27. hydroxypyruvate carboxy-lyase (glycolaldehyde-forming)
   H+ + hydroxypyruvate => CO2 + glycolaldehyde  (cytosol)

28. hydroxypyruvate carboxy-lyase (glycolaldehyde-forming)
   H+ + hydroxypyruvate => CO2 + glycolaldehyde  (mitochondria)

29. glycolaldehyde:NAD+ oxidoreductase, EC 1.2.1.3
   glycolaldehyde + H2O + NAD+ => glycolate + 2 H+ + NADH  (mitochondria)
   Genes: ALDH3A2 or ALDH2 or ALDH1B1 or ALDH9A1 or ALDH7A1

30. glycolate:NADP+ oxidoreductase
   glyoxalate + H+ + NADPH => glycolate + NADP+  (mitochondria)
   Genes: GRHPR

31. MAR08780, EC 1.1.1.27
   glyoxalate + H2O + NAD+ => 2 H+ + NADH + oxalate  (cytosol)
   Genes: LDHB or LDHC or LDHAL6A or LDHD or LDHAL6B

32. D-Glycerate:NAD+ 2-oxidoreductase, EC 1.1.1.79, 1.1.1.81
   H+ + hydroxypyruvate + NADH => glycerate + NAD+  (cytosol)
   Genes: GRHPR

33. Hydroxypyruvate Reductase (NADH), EC 1.1.1.27
   3 H+ + 2 hydroxypyruvate + NADH => NAD+ + 2 (S)-Glycerate  (cytosol)
   Genes: LDHB or LDHA or LDHC or LDHAL6A or LDHD or LDHAL6B
   Evidence: PMID 14635115, 5635456

34. Malate Dehydrogenase, Peroxisomal
   NAD+ + malate <=> H+ + NADH + OAA  (peroxisome)
   Evidence: PMID 17173541

Genes: IDH1, OXCT1, OXCT2, IDH3G, IDH3B, IDH3A, IDH2, MDH1, MDH1B, MDH2, CS, SUCLG1, SUCLG2, SUCLA2, ACLY, OGDH, DHTKD1, FH, ACO1, ACO2, GRHPR, SDHA, SDHB, SDHC, SDHD, DLST, HAO1, HAO2, KHK, ALDOC, ALDOB, ALDOA, ALDH3B1, ALDH3A2, ALDH3A1, ALDH3B2, ALDH9A1, ALDH7A1, ALDH1A3, ALDH2, ALDH1B1, LDHB, LDHC, LDHAL6A, LDHD, LDHAL6B, LDHA

Subsystem: Tricarboxylic acid cycle and glyoxylate/dicarboxylate metabolism